Cardiolipin Biosynthesis CL(i-12:0/17:0/17:0/25:0) (SMP0665142)

Organism: Rattus norvegicus
Category: Metabolite Pathway / Metabolic
Propagated by homology from SMP0224633

Description:
Cardiolipin (CL) is an important component of the inner mitochondrial membrane where it constitutes about 20% of the total lipid composition. It is essential for the optimal function of numerous enzymes that are involved in mitochondrial energy metabolism (Wikipedia). Cardiolipin biosynthesis occurs mainly in the mitochondria, but there also exists an alternative synthesis route for CDP-diacylglycerol that takes place in the endoplasmic reticulum. This second route may supplement this pathway. All membrane-localized enzymes are coloured dark green in the image. First, dihydroxyacetone phosphate (or glycerone phosphate) from glycolysis is used by the cytosolic enzyme glycerol-3-phosphate dehydrogenase [NAD(+)] to synthesize sn-glycerol 3-phosphate. Second, the mitochondrial outer membrane enzyme glycerol-3-phosphate acyltransferase esterifies an acyl-group to the sn-1 position of sn-glycerol 3-phosphate to form 1-acyl-sn-glycerol 3-phosphate (lysophosphatidic acid or LPA). Third, the enzyme 1-acyl-sn-glycerol-3-phosphate acyltransferase converts LPA into phosphatidic acid (PA or 1,2-diacyl-sn-glycerol 3-phosphate) by esterifying an acyl-group to the sn-2 position of the glycerol backbone. PA is then transferred to the inner mitochondrial membrane to continue cardiolipin synthesis. Fourth, magnesium-dependent phosphatidate cytidylyltransferase catalyzes the conversion of PA into CDP-diacylglycerol. Fifth, CDP-diacylglycerol--glycerol-3-phosphate 3-phosphatidyltransferase synthesizes phosphatidylglycerophosphate (PGP). Sixth, phosphatidylglycerophosphatase and protein-tyrosine phosphatase dephosphorylates PGP to form phosphatidylglycerol (PG). Last, cardiolipin synthase catalyzes the synthesis of cardiolipin by transferring a phosphatidyl group from a second CDP-diacylglycerol to PG. It requires a divalent metal cation cofactor.

References:
PMID 15057822, PMID 22673903, PMID 15489334, PMID 15632090